One subsystem of Alcanivorax-pacificus (paromita98/RECONSTRUCTION-OF-GENOME-SCALE-METABOLIC-MODEL), a genome-scale metabolic model of Isoalcanivorax pacificus: 4 reactions and 6 genes.

1. (S)-3-hydroxy-3-methylglutaryl-CoA acetoacetate-lyase (acetyl-CoA-forming), EC 4.1.3.4
   HMG-CoA => Acetyl-CoA + Acetoacetate  (cytosol)
   Genes: NZ_CP004387_1_130864_131742

2. Acetyl-CoA:acetyl-CoA C-acetyltransferase, EC 2.3.1.16, 2.3.1.9
   2 Acetyl-CoA <=> CoA + Acetoacetyl-CoA  (cytosol)
   Genes: NZ_CP004387_1_1227813_1226635 or NZ_CP004387_1_124381_123227 or NZ_CP004387_1_2464386_2463169 or NZ_CP004387_1_2850928_2852100 or NZ_CP004387_1_2972515_2971325

3. butanoyl-CoA:acetyl-CoA C-butanoyltransferase, EC 2.3.1.16
   Acetyl-CoA + Butyryl-CoA <=> CoA + 3-Oxohexanoyl-CoA  (cytosol)

4. 3-hydroxy-3-(4-methylpent-3-en-1-yl)glutaryl-CoA acetate-lyase (7-methyl-3-oxooct-6-enoyl-CoA-forming), EC 4.1.3.4
   3-Hydroxy-3-(4-methylpent-3-en-1-yl)glutaryl-CoA <=> Acetate + 7-Methyl-3-oxo-6-octenoyl-CoA  (cytosol)
   Genes: NZ_CP004387_1_130864_131742

Subsystem: ketogenesis